One subsystem of Amborella_trichopoda_SEED_model (dengxiao01/model_contorl), a genome-scale metabolic model of Amborella trichopoda: 5 reactions and 5 genes.
The model file names no subsystems; reactions are grouped by the subsystem or pathway that their identifiers have in BiGG, VMH, KEGG or MetaCyc, so a group may be only a fragment of its pathway.

1. RXN0-1132, EC 1.8.1.4
   NAD + Pyruvate-dehydrogenase-dihydrolipoate <-> NADH + H+ + Pyruvate-dehydrogenase-lipoate  (nucleus_0)
   Genes: evm_27.model.AmTr_v1.0_scaffold00003.16

2. dihydrolipoyl acetyltransferase d0, EC 2.3.1.12
   CoA + Pyruvate-dehydrogenase-acetylDHlipoyl -> Acetyl-CoA + Pyruvate-dehydrogenase-dihydrolipoate  (stroma_0)
   Genes: evm_27.model.AmTr_v1.0_scaffold00040.296 or evm_27.model.AmTr_v1.0_scaffold00180.31 or evm_27.model.AmTr_v1.0_scaffold00170.18 or evm_27.model.AmTr_v1.0_scaffold00002.65

3. RXN0-1132, EC 1.8.1.4
   NAD + Pyruvate-dehydrogenase-dihydrolipoate <-> NADH + H+ + Pyruvate-dehydrogenase-lipoate  (stroma_0)
   Genes: evm_27.model.AmTr_v1.0_scaffold00003.16

4. dihydrolipoyl acetyltransferase m0, EC 2.3.1.12
   CoA + Pyruvate-dehydrogenase-acetylDHlipoyl -> Acetyl-CoA + Pyruvate-dehydrogenase-dihydrolipoate  (mitochondria_0)
   Genes: evm_27.model.AmTr_v1.0_scaffold00040.296 or evm_27.model.AmTr_v1.0_scaffold00180.31 or evm_27.model.AmTr_v1.0_scaffold00170.18 or evm_27.model.AmTr_v1.0_scaffold00002.65

5. RXN0-1132, EC 1.8.1.4
   NAD + Pyruvate-dehydrogenase-dihydrolipoate <-> NADH + H+ + Pyruvate-dehydrogenase-lipoate  (mitochondria_0)
   Genes: evm_27.model.AmTr_v1.0_scaffold00003.16

Genes: evm_27.model.AmTr_v1.0_scaffold00003.16, evm_27.model.AmTr_v1.0_scaffold00040.296, evm_27.model.AmTr_v1.0_scaffold00180.31, evm_27.model.AmTr_v1.0_scaffold00170.18, evm_27.model.AmTr_v1.0_scaffold00002.65

Subsystem: superpathway of acetyl-CoA biosynthesis